output (mishakula-group/BioEMMA_article): IMPSYN-HIGH-HCO3
Organism: an organism or community that the file does not name
6 reactions and 4 genes.

1. N6-(1,2-dicarboxyethyl)AMP AMP-lyase (fumarate-forming) (rxn00800_c0), EC 4.3.2.2
   Adenylosuccinate <-> AMP + Fumarate  (cytosol)
   Genes: GJPNBCKF_01407

2. 1-(5'-Phosphoribosyl)-5-amino-4-(N-succinocarboxamide)-imidazole AMP-lyase (rxn03136_c0), EC 4.3.2.2
   SAICAR <-> H+ + Fumarate + AICAR  (cytosol)
   Genes: GJPNBCKF_01407

3. 10-Formyltetrahydrofolate:5'-phosphoribosyl-5-amino-4-imidazolecarboxamide formyltransferase (rxn03137_c0), EC 2.1.2.3
   10-Formyltetrahydrofolate + AICAR <-> Tetrahydrofolate + FAICAR  (cytosol)
   Genes: GJPNBCKF_04112

4. IMP 1,2-hydrolase (decyclizing) (rxn00832_c0), EC 3.5.4.10
   H2O + IMP <-> FAICAR  (cytosol)
   Genes: GJPNBCKF_04112

5. NCAIR synthetase and NCAIR mutase (rxn05229_c0), EC 6.3.4.18
   ATP + H2CO3 + AIR -> Phosphate + H+ + ADP + 5'-Phosphoribosyl-4-carboxy-5-aminoimidazole  (cytosol)
   Genes: GJPNBCKF_03836

6. 1-(5-Phosphoribosyl)-5-amino-4-carboxyimidazole:L-aspartate ligase (ADP-forming) (rxn03147_c0), EC 6.3.2.6
   ATP + L-Aspartate + 5'-Phosphoribosyl-4-carboxy-5-aminoimidazole -> Phosphate + H+ + ADP + SAICAR  (cytosol)
   Genes: GJPNBCKF_01193